# Cardiolipin Biosynthesis CL(a-13:0/i-16:0/i-22:0/a-13:0) (SMP0046833, PW047739)

Organism: Homo sapiens
Category: Disease

## Steps
1. NADH + Dihydroxyacetone phosphate + Hydrogen Ion => NAD + Glycerol 3-phosphate; enzyme: Glycerol-3-phosphate dehydrogenase [NAD(+)], cytoplasmic (GPD1)
2. Anteisotridecanoyl-CoA + Glycerol 3-phosphate => Coenzyme A + LPA(a-13:0/0:0); enzyme: Glycerol-3-phosphate acyltransferase 1, mitochondrial (GPAM)
3. Isohexadecanoyl-CoA + LPA(a-13:0/0:0) => Coenzyme A + PA(a-13:0/i-16:0); enzyme: 1-acyl-sn-glycerol-3-phosphate acyltransferase epsilon (AGPAT5)
4. Cytidine triphosphate + PA(a-13:0/i-16:0) => CDP-DG(a-13:0/i-16:0) + Pyrophosphate; enzyme: Phosphatidate cytidylyltransferase 2 (CDS2); EC 2.7.7.41
5. CDP-DG(a-13:0/i-16:0) + Glycerol 3-phosphate => Cytidine monophosphate + PGP(a-13:0/i-16:0); enzyme: CDP-diacylglycerol--glycerol-3-phosphate 3-phosphatidyltransferase, mitochondrial (PGS1); EC 2.7.8.5
6. Water + PGP(a-13:0/i-16:0) => Phosphate + PG(a-13:0/i-16:0); enzyme: Phosphatidylglycerophosphatase and protein-tyrosine phosphatase 1 (PTPMT1)
7. CDP-DG(i-22:0/a-13:0) + PG(a-13:0/i-16:0) => Cytidine monophosphate + CL(a-13:0/i-16:0/i-22:0/a-13:0); enzyme: Cardiolipin synthase (CRLS1)

## Linked pathways
Glycolysis via Dihydroxyacetone phosphate

## Proteins
Phosphatidate cytidylyltransferase 2 (CDS2, O95674); Cardiolipin synthase (CRLS1, Q9UJA2); CDP-diacylglycerol--glycerol-3-phosphate 3-phosphatidyltransferase, mitochondrial (PGS1, Q32NB8); Glycerol-3-phosphate acyltransferase 1, mitochondrial (GPAM, Q9HCL2); Glycerol-3-phosphate dehydrogenase [NAD(+)], cytoplasmic (GPD1, P21695); Phosphatidylglycerophosphatase and protein-tyrosine phosphatase 1 (PTPMT1, Q8WUK0); 1-acyl-sn-glycerol-3-phosphate acyltransferase epsilon (AGPAT5, Q9NUQ2)

## Metabolites
Anteisotridecanoyl-CoA; CDP-DG(a-13:0/i-16:0); CDP-DG(i-22:0/a-13:0); CL(a-13:0/i-16:0/i-22:0/a-13:0); Coenzyme A; Cytidine monophosphate; Cytidine triphosphate; Dihydroxyacetone phosphate; Glycerol 3-phosphate; Hydrogen Ion; Isohexadecanoyl-CoA; LPA(a-13:0/0:0); NAD; NADH; PA(a-13:0/i-16:0); PG(a-13:0/i-16:0); PGP(a-13:0/i-16:0); Phosphate; Pyrophosphate; Water

## Summary
Cardiolipin (CL) is an important component of the inner mitochondrial membrane where it constitutes about 20% of the total lipid composition. It is essential for the optimal function of numerous enzymes that are involved in mitochondrial energy metabolism. (Wikipedia) Cardiolipin biosynthesis occurs mainly in the mitochondria, but there also exists an alternative synthesis route for CDP-diacylglycerol that takes place in the endoplasmic reticulum. This second route may supplement this pathway. All membrane-localized enzymes are coloured dark green in the image. First, dihydroxyacetone phosphate (or glycerone phosphate) from glycolysis is used by the cytosolic enzyme glycerol-3-phosphate dehydrogenase [NAD(+)] to synthesize sn-glycerol 3-phosphate. Second, the mitochondrial outer membrane enzyme glycerol-3-phosphate acyltransferase esterifies an acyl-group to the sn-1 position of sn-glycerol 3-phosphate to form 1-acyl-sn-glycerol 3-phosphate (lysophosphatidic acid or LPA). Third, the enzyme 1-acyl-sn-glycerol-3-phosphate acyltransferase converts LPA into phosphatidic acid (PA or 1,2-diacyl-sn-glycerol 3-phosphate) by esterifying an acyl-group to the sn-2 position of the glycerol backbone. PA is then transferred to the inner mitochondrial membrane to continue cardiolipin synthesis. Fourth, magnesium-dependent phosphatidate cytidylyltransferase catalyzes the conversion of PA into CDP-diacylglycerol. Fifth, CDP-diacylglycerol--glycerol-3-phosphate 3-phosphatidyltransferase synthesizes phosphatidylglycerophosphate (PGP). Sixth, phosphatidylglycerophosphatase and protein-tyrosine phosphatase dephosphorylates PGP to form phosphatidylglycerol (PG). Last, cardiolipin synthase catalyzes the synthesis of cardiolipin by transferring a phosphatidyl group from a second CDP-diacylglycerol to PG. It requires a divalent metal cation cofactor. Newly synthesized cardiolipins undergo remodeling, a process carried out by the enzyme tafazzin. A mutated tafazzin gene disrupts this post-synthetic remodeling and causes Barth syndrome (BTHS), an X-linked human disease (PMID: 16973164). BTHS patients seem to lack acyl specificity and consequently, many potential cardiolipin species can exist (PMID: 16226238).

## References
PMID 16678169, PMID 21173190, PMID 22409430, PMID 18238778, PMID 16460752, PMID 24549054, PMID 7772607, PMID 14702039, PMID 17974005